Porphyrin and chlorophyll metabolism in Gardnerella vaginalis
Subsystem of 2702.171 (emmamglass/Gardnerella_Pangenome), a genome-scale metabolic model of Gardnerella vaginalis. It holds 10 reactions and 11 genes.
The model file names no subsystems; reactions are grouped by the subsystem or pathway that their identifiers have in BiGG, VMH, KEGG or MetaCyc, so a group may be only a fragment of its pathway.
Gene identifiers with a prefix, such as kal:KALB_1452, appear to be sequence matches in KEGG and can belong to other species.

1. Anaerobic Cobalt Chelatase (rxn37661_c), EC 4.99.1.3
   Co2+ + Sirohydrochlorin <=> Cobalt-precorrin 2 + 2 H+  (cytosol)
   Genes: kal:KALB_1452

2. Coproporphyrinogen-Iii:S-Adenosyl-L-Methionine Oxidoreductase(Decarboxylating) (rxn32318_c), EC 1.3.98.3, 1.3.99.22
   CoproporphyrinogenIII + 2 S-Adenosyl-L-methionine <=> ProtoporphyrinogenIX + 2 5'-Deoxyadenosine + 2 CO2 + 2 L-Methionine  (cytosol)
   Genes: dfo:Dform_00671

3. (S)-4-Amino-5-oxopentanoate 4,5-aminomutase (rxn38136_c), EC 5.4.3.8
   L-Glutamate1-semialdehyde <=> 5-Aminolevulinate  (cytosol)
   Genes: ckp:ckrop_1905

4. Magnesium-protoporphyrin IX chelatase (rxn38539_c), EC 6.6.1.1
   Mg + Protoporphyrin + H2O + ATP <=> Mg-protoporphyrin IX + ADP + Phosphate + 3 H+  (cytosol)
   Genes: ssan:NX02_18490 or mka:MK0192

5. S-Adenosyl-L-Methionine:Cobalt-Precorrin-5B (C1)-Methyltransferase (rxn07587_c), EC 2.1.1.195
   Cobalt-precorrin 5B + S-Adenosyl-L-methionine <=> Cobalt-precorrin 6 + S-Adenosyl-homocysteine + H+  (cytosol)
   Genes: pth:PTH_0951 or fpra:CG447_11805

6. rxn11665 (rxn11665_c)
   Mg-Protoporphyrin IX 13-monomethyl ester + H2O + A <=> 13(1)-Hydroxy-Mg-protoporphyrin IX 13-monomethyl ester + AH2  (cytosol)
   Genes: cyj:Cyan7822_3999

7. rxn11666 (rxn11666_c)
   13(1)-Hydroxy-Mg-protoporphyrin IX 13-monomethyl ester + A <=> 13(1)-Oxo-Mg-protoporphyrin IX 13-monomethyl ester + AH2  (cytosol)
   Genes: cyj:Cyan7822_3999

8. rxn11667 (rxn11667_c)
   13(1)-Oxo-Mg-protoporphyrin IX 13-monomethyl ester + A <=> Divinylprotochlorophyllide + AH2  (cytosol)
   Genes: cyj:Cyan7822_3999

9. adenosylcobyric acid synthase (glutamine-hydrolysing) (rxn03540_c), EC 6.3.5.10
   Adenosyl cobyrinate diamide + 4 H2O + 4 ATP + 4 L-Glutamine <=> Adenosylcobyric acid + 4 ADP + 4 Phosphate + 4 L-Glutamate + 4 H+  (cytosol)
   Genes: dho:Dia5BBH33_09520

10. Glutamate--Trna Ligase (rxn32256_c), EC 6.1.1.17, 6.1.1.24
   tRNA-Glu + ATP + L-Glutamate <=> L-Glutamyl-tRNA-Glu + PPi + AMP + H+  (cytosol)
   Genes: gva:HMPREF0424_0201 or bast:BAST_1520